One subsystem of clustergrams (jdtibochab/sensitivityAnalysis), a genome-scale metabolic model of Saccharomyces cerevisiae S288C: 28 reactions.

1. Acetyl CoA transport  nuclear
   Acetyl-CoA [cytosol] ⇌ Acetyl-CoA [nucleus]

2. 2 oxoglutarate nuclear transport via proton symport
   2-Oxoglutarate [cytosol] + H+ [cytosol] ⇌ 2-Oxoglutarate [nucleus] + H+ [nucleus]

3. AMP transport via diffusion  cytosol to nucleus
   AMP [nucleus] ⇌ AMP [cytosol]

4. N carbomoyl L aspartate transport  diffusion
   N-Carbamoyl-L-aspartate [nucleus] ⇌ N-Carbamoyl-L-aspartate [cytosol]

5. Carbamoyl phosphate nuclear transport via diffusion
   Carbamoyl phosphate [cytosol] ⇌ Carbamoyl phosphate [nucleus]

6. CDP nuclear transport
   CDP [cytosol] ⇌ CDP [nucleus]

7. CO2 nuclear transport via diffusion
   CO2 [nucleus] ⇌ CO2 [cytosol]

8. Coenzyme A transport  nuclear
   CoA [cytosol] ⇌ CoA [nucleus]

9. DADP nuclear transport
   DADP [cytosol] ⇌ DADP [nucleus]

10. DCDP nuclear transport
   DCDP [cytosol] ⇌ DCDP [nucleus]

11. DGDP nuclear transport
   DGDP [cytosol] ⇌ DGDP [nucleus]

12. DUMP nuclear transport
   DUMP [cytosol] ⇌ DUMP [nucleus]

13. GDP nuclear transport
   GDP [cytosol] ⇌ GDP [nucleus]

14. Glutamine nuclear transport via proton symport
   L-Glutamine [cytosol] + H+ [cytosol] ⇌ L-Glutamine [nucleus] + H+ [nucleus]

15. Glutamate nuclear transport via proton symport
   L-Glutamate [cytosol] + H+ [cytosol] ⇌ L-Glutamate [nucleus] + H+ [nucleus]

16. Hydrogen peroxide nuclear transport
   Hydrogen peroxide [cytosol] ⇌ Hydrogen peroxide [nucleus]

17. H2O transport  nuclear
   H2O [nucleus] ⇌ H2O [cytosol]

18. Bicarbonate nuclear transport via diffusion
   Bicarbonate [cytosol] ⇌ Bicarbonate [nucleus]

19. 1D myo Inositol 1 4 5 trisphosphate nuclear transport via diffusion
   1D myo Inositol 1 4 5 trisphosphate [cytosol] ⇌ 1D myo Inositol 1 4 5 trisphosphate [nucleus]

20. Inositol hexakisphosphate nuclear transport  diffusion
   Myo-Inositol hexakisphosphate [cytosol] ⇌ Myo-Inositol hexakisphosphate [nucleus]

21. NAD transport  nuclear through pores
   NAD+ [nucleus] ⇌ NAD+ [cytosol]

22. Ammonia nuclear transport
   Ammonium [cytosol] ⇌ Ammonium [nucleus]

23. Phosphate nuclear transport via proton symport
   H+ [cytosol] + Phosphate [cytosol] ⇌ H+ [nucleus] + Phosphate [nucleus]

24. Phosphatidyl 1D myo insoitol nuclear transport  yeast specific
   Phosphatidyl 1D myo inositol yeast specific [cytosol] ⇌ Phosphatidyl 1D myo inositol yeast specific [nucleus]

25. Phosphatidyl 1D myo 4 inositol nuclear transport  yeast specific
   Phosphatidyl 1D myo 4 inositol yeast specific [cytosol] ⇌ Phosphatidyl 1D myo 4 inositol yeast specific [nucleus]

26. UMP nuclear transport
   UMP [cytosol] ⇌ UMP [nucleus]

27. Aspartate nuclear transport via proton symport
   L-Aspartate [cytosol] + H+ [cytosol] ⇌ L-Aspartate [nucleus] + H+ [nucleus]

28. L aspartate nuclear transport via diffusion
   L-Aspartate [nucleus] ⇌ L-Aspartate [cytosol]

Subsystem: Transport, Nuclear